RNA polymerase - Taylorella equigenitalis ATCC 35865
KEGG pathway tea03020
Organism: Taylorella equigenitalis ATCC 35865 (Prokaryotes > Bacteria > Betaproteobacteria > Taylorella)
Genes are placed on KEGG's reference pathway by orthology. The organism may not use every step.
Class: Genetic Information Processing > Transcription

## Genes
rpoB (KUI_1589): DNA-directed RNA polymerase subunit beta [K03043; EC 2.7.7.6]
rpoC (KUI_1588): DNA-directed RNA polymerase subunit beta [K03046; EC 2.7.7.6]
rpoA (KUI_1512): DNA-directed RNA polymerase subunit alpha [K03040; EC 2.7.7.6]
rpoZ (KUI_0711): DNA-directed RNA polymerase subunit omega [K03060; EC 2.7.7.6]
